bin39.mdl (vicru93/Community-scale-metabolic-modelling-in-AD): Terpenoid backbone biosynthesis
Organism: an organism or community that the file does not name
10 reactions and 14 genes.
The model file names no subsystems; reactions are grouped by the subsystem or pathway that their identifiers have in BiGG, VMH, KEGG or MetaCyc, so a group may be only a fragment of its pathway.

- NADP + 2-C-methyl-D-erythritol4-phosphate <-> NADPH + H+ + 1-deoxy-D-xylulose5-phosphate in the cytosol. 1-Deoxy-D-xylulose-5-phosphate isomeroreductase (EC 1.1.1.267), encoded by bin39.fa_assembly.RAST.CDS.2068 and bin39.fa_assembly.RAST.CDS.2068_mRNA.
- CTP + 2-C-methyl-D-erythritol4-phosphate -> PPi + 4--cytidine5-diphospho-2-C-methyl-D-erythritol in the cytosol. CTP: 2-C-Methyl-D-erythritol 4-phosphate cytidylyltransferase (EC 2.7.7.60), encoded by bin39.fa_assembly.RAST.CDS.287 and bin39.fa_assembly.RAST.CDS.287_mRNA.
- ATP + 4--cytidine5-diphospho-2-C-methyl-D-erythritol -> ADP + H+ + 2-phospho-4--cytidine5-diphospho-2-C-methyl-D-erythritol in the cytosol. ATP:4-(Cytidine 5'-diphospho)-2-C-methyl-D-erythritol 2-phosphotransferase (EC 2.7.1.148), encoded by bin39.fa_assembly.RAST.CDS.559_mRNA and bin39.fa_assembly.RAST.CDS.559.
- 2-phospho-4--cytidine5-diphospho-2-C-methyl-D-erythritol <-> CMP + 2-C-methyl-D-erythritol2-4-cyclodiphosphate in the cytosol. 2-Phospho-4-(cytidine 5'-diphospho)-2-C-methyl-D-erythritol CMP-lyase (cyclizing) (EC 4.6.1.12), encoded by bin39.fa_assembly.RAST.CDS.1103_mRNA and bin39.fa_assembly.RAST.CDS.1103.
- NADH + H+ + 1-Hydroxy-2-methyl-2-butenyl 4-diphosphate -> DMAPP + H2O + NAD in the cytosol. 1-hydroxy-2-methyl-2-(E)-butenyl 4-diphosphate reductase (dmpp) (EC 1.17.1.2), no gene assigned.
- Isopentenyldiphosphate + DMAPP -> PPi + H+ + Geranyldiphosphate in the cytosol. Dimethylallyl-diphosphate:isopentenyl-diphosphate (EC 2.5.1.1), no gene assigned.
- Isopentenyldiphosphate + Geranyldiphosphate -> PPi + H+ + Farnesyldiphosphate in the cytosol. Geranyl-diphosphate:isopentenyl-diphosphate geranyltrans-transferase (EC 2.5.1.10), encoded by bin39.fa_assembly.RAST.CDS.112_mRNA and bin39.fa_assembly.RAST.CDS.112.
- 4 Isopentenyldiphosphate + Farnesyldiphosphate -> 4 PPi + 4 H+ + all-trans-Heptaprenyl diphosphate in the cytosol. (2E,6E)-farnesyl-diphosphate:isopentenyl-diphosphate farnesyltranstransferase (adding 4 isopentenyl units) (EC 2.5.1.30), encoded by bin39.fa_assembly.RAST.CDS.3113_mRNA and bin39.fa_assembly.RAST.CDS.3113 and bin39.fa_assembly.RAST.CDS.3048 and bin39.fa_assembly.RAST.CDS.3048_mRNA.
- NADPH + H+ + 1-Hydroxy-2-methyl-2-butenyl 4-diphosphate -> H2O + NADP + Isopentenyldiphosphate in the cytosol. isopentenyl-diphosphate:NAD(P)+ oxidoreductase (EC 1.17.1.2), no gene assigned.
- 7 Isopentenyldiphosphate + trans,trans,cis-Geranylgeranyl diphosphate -> 7 PPi + 7 H+ + Bactoprenyl diphosphate in the cytosol. (2E,6E)-farnesyl-diphosphate:isopentenyl-diphosphate cistransferase (adding 8 isopentenyl units) (EC 2.5.1.31), no gene assigned.